Pentose phosphate pathway in Homo sapiens
Subsystem of blankName (saracardoso/Metabolic_Models), a genome-scale metabolic model of Homo sapiens. It holds 29 reactions and 29 genes.

- ribose-5-phosphate <-> ribulose-5-phosphate in the endoplasmic reticulum. MAR04351 (EC 5.3.1.6), encoded by RPIA. PMID 14690456, 14988808, 15234337, 2843500.
- ribose-1-phosphate <-> ribose-5-phosphate in the cytosol. MAR04354 (EC 5.4.2.2, 5.4.2.7), encoded by PGM1 or PGM2. PMID 14953458, 3023765, 5769188, 8050998.
- ATP + ribose-5-phosphate -> AMP + H+ + PRPP in the cytosol. MAR04052 (EC 2.7.6.1), encoded by PRPS2 or PRPS1 or PRPS1L1. PMID 11101685, 7572345. Closed in the default model.
- ADP + H+ + ribose-5-phosphate <-> ATP + ribose in the cytosol. MAR04350 (EC 2.7.1.15), encoded by BABAM2 or RBKS. PMID 13295274, 17618002.
- H+ + NADH + ribose <-> NAD+ + ribitol in the cytosol. MAR04841 (EC 1.2.1.5), encoded by ALDH3B1 or ALDH3A1 or ALDH3B2 or ALDH1A3. PMID 15234337.
- ribose-5-phosphate <-> ribulose-5-phosphate in the cytosol. MAR04352 (EC 5.3.1.6), encoded by RPIA. PMID 14690456, 14988808, 15234337, 2843500.
- 2 ribulose-5-phosphate <-> 2 D-xylulose-5-phosphate in the cytosol. Ribulose 5-Phosphate 3-Epimerase (EC 5.1.3.1), encoded by RPE. PMID 4382012, 13575411.
- D-xylulose-5-phosphate + erythrose-4-phosphate <-> fructose-6-phosphate + GAP in the cytosol. MAR04404 (EC 2.2.1.1), encoded by TKTL1 or TKTL2 or TKT. PMID 234468, 2495942, 2843500, 3089282, 5141430, 7115375, 7154948, 9924800.
- GAP + sedoheptulose-7-phosphate <-> erythrose-4-phosphate + fructose-6-phosphate in the cytosol. MAR04565 (EC 2.2.1.2), encoded by TALDO1. PMID 8549825.
- D-xylulose-5-phosphate + ribose-5-phosphate <-> GAP + sedoheptulose-7-phosphate in the cytosol. MAR04501 (EC 2.2.1.1), encoded by TKTL1 or TKTL2 or TKT. PMID 13385248, 2495942.
- D-xylulose-5-phosphate -> ribulose-5-phosphate in the cytosol. MAR04477 (EC 5.1.3.1), encoded by RPE or RPEL1. PMID 15234337, 234468, 2843500. Closed in the default model.
- ADP + H+ + sedoheptulose-1,7-bisphosphate -> ATP + sedoheptulose-7-phosphate in the cytosol. MAR04567 (EC 2.7.1.11), encoded by PFKP or PFKL or PFKM. PMID 4084320, 4272358. Closed in the default model.
- H+ + sedoheptulose-1,7-bisphosphate + UDP -> sedoheptulose-7-phosphate + UTP in the cytosol. MAR04568 (EC 2.7.1.11), encoded by PFKP or PFKL or PFKM. PMID 11945275. Closed in the default model.
- 2-deoxy-D-ribose-1-phosphate -> 2-deoxy-D-ribose-5-phosphate in the cytosol. MAR04710 (EC 5.4.2.7), encoded by PGM2 or ST20. PMID 3023765. Closed in the default model.
- 2-deoxy-D-ribose-5-phosphate -> acetaldehyde + GAP in the cytosol. MAR04398 (EC 4.1.2.4), encoded by DERA. PMID 4989681, 9226884. Closed in the default model.
- ATP + deoxyribose -> 2-deoxy-D-ribose-5-phosphate + ADP + H+ in the cytosol. MAR08074 (EC 2.7.1.15), encoded by BABAM2 or RBKS. Closed in the default model.
- NAD+ + D-Arabitol <-> H+ + L-xylulose + NADH in the cytosol. L-Arabinitol 4-Dehydrogenase (EC 3.1.1.4), no gene assigned. PMID 16435225.
- H2O + Glycyl-Phenylalanine -> glycine + phenylalanine in the cytosol. Hydrolysis of Glycylphenylalanine, no gene assigned. Closed in the default model.
- glucose-6-phosphate + NADP+ -> glucono-1,5-lactone-6-phosphate + H+ + NADPH in the endoplasmic reticulum. MAR04304 (EC 1.1.1.49), encoded by G6PD. PMID 15774558, 16756494, 2753047, 4169027.
- glucono-1,5-lactone-6-phosphate + H2O -> 6-phospho-D-gluconate + H+ in the endoplasmic reticulum. MAR04623 (EC 3.1.1.31), encoded by H6PD or PGLS. PMID 3858849, 3932573, 6852020, 971315. Closed in the default model.
- 6-phospho-D-gluconate + NADP+ -> CO2 + NADPH + ribulose-5-phosphate in the endoplasmic reticulum. MAR04473 (EC 1.1.1.44), encoded by PGD. PMID 12398160, 1504088, 15558954, 16756494, 2753047, 3943305, 6212636, 7194116, 7225115, 7623792. Closed in the default model.
- glucono-1,5-lactone-6-phosphate + H+ + NADH <-> glucose-6-phosphate + NAD+ in the endoplasmic reticulum. MAR08653 (EC 3.1.1.31), encoded by H6PD or PGLS.
- glucono-1,5-lactone-6-phosphate + H+ + NADPH <-> glucose-6-phosphate + NADP+ in the cytosol. MAR04306 (EC 1.1.1.49), encoded by G6PD. PMID 15774558, 16756494, 2753047, 4169027.
- 3 glucose-6-phosphate + 3 NADP+ -> 3 glucono-1,5-lactone-6-phosphate + 3 H+ + 3 NADPH in the cytosol. Glucose 6-Phosphate Dehydrogenase, encoded by G6PD. PMID 4382012, 13575411.
- glucono-1,5-lactone-6-phosphate + H2O -> 6-phospho-D-gluconate + H+ in the cytosol. MAR04625 (EC 3.1.1.31), encoded by H6PD or PGLS. PMID 3858849, 3932573, 6852020, 971315. Closed in the default model.
- 6-phospho-D-gluconate + NADP+ -> CO2 + NADPH + ribulose-5-phosphate in the cytosol. MAR04474 (EC 1.1.1.44), encoded by PGD. PMID 12398160, 1504088, 15558954, 16756494, 2753047, 3943305, 6212636, 7194116, 7225115, 7623792. Closed in the default model.
- 6-phospho-D-gluconate + ADP + H+ <-> ATP + D-gluconic acid in the cytosol. MAR04476 (EC 2.3.1.57), encoded by SAT1 or SAT2. PMID 10978316.
- 3 6-phospho-D-gluconate + 3 NADP+ -> 3 CO2 + 3 NADPH + 3 ribulose-5-phosphate in the cytosol. Phosphogluconate Dehydrogenase (EC 1.1.1.44), encoded by PGD. PMID 4382012, 13575411.
- 3 glucono-1,5-lactone-6-phosphate + 3 H2O -> 3 6-phospho-D-gluconate + 3 H+ in the cytosol. 6-Phosphogluconolactonase (EC 3.1.1.31), encoded by PGLS. PMID 4382012, 13575411.